Path2Models BMID000000142689: Thiamine metabolism
Organism: Mycoplasma gallisepticum NC96_1596-4-2P
3 reactions and 3 genes.
The model assigns no subsystems; reactions are grouped by the KEGG pathway of their KEGG reaction, so a group may be only a fragment of its pathway. Arrows are two-way because the pipeline did not curate directions.

- L-cysteine zwitterion + [Enzyme]-cysteine <=> L-alanine zwitterion + [Enzyme]-S-sulfanylcysteine in the intracellular. L-cysteine:[ThiI] sulfurtransferase (EC 2.8.1.7), encoded by HFMG96NCA_2146. KEGG R07460.
- [Enzyme]-S-sulfanylcysteine + C15813 <=> C15814 in the intracellular. R07461, encoded by HFMG96NCA_3908. KEGG R07461.
- H(+) + pyruvate + D-glyceraldehyde 3-phosphate <=> CO(2) + 1-deoxy-D-xylulose 5-phosphate(2-) in the intracellular. 1-Deoxy-D-xylulose-5-phosphate pyruvate-lyase (carboxylating) (EC 2.2.1.7), encoded by HFMG96NCA_2857. KEGG R05636.

Genes: HFMG96NCA_3908, HFMG96NCA_2146, HFMG96NCA_2857